Valine, leucine, and isoleucine metabolism in Streptococcus pneumoniae GA56113
Subsystem of AGORA2 Streptococcus pneumoniae GA56113, a genome-scale metabolic model of Streptococcus pneumoniae GA56113, version 2.01. It holds 22 reactions and 12 genes.

reaction | equation | compartment | EC | gene rule | PMID
DHAD1: dihydroxy-acid dehydratase (2,3-dihydroxy-3-methylbutanoate) | (R)-2,3-Dihydroxy-3-methylbutanoate => 3-methyl-2-oxobutanoate + Water | cytosol | 4.2.1.9 | 1105116.3.2138.peg | -
3MOBS: 3-methyl-2-oxobutanoate synthase | 3-Carboxy-3-hydroxy-4-methylpentanoate + Coenzyme A + proton <=> 3-methyl-2-oxobutanoate + Acetyl-CoA + Water | cytosol | 2.3.3.13, 4.1.3.12 | 1105116.3.1266.peg | -
VALTA: Valine Transaminase | 2-Oxoglutarate + L-valine <=> 3-methyl-2-oxobutanoate + L-glutamate | cytosol | 2.6.1.42, 2.6.1.6 | 1105116.3.855_18.peg | -
ILETA: Isoleucine Transaminase | 2-Oxoglutarate + L-isoleucine <=> 3-methyl-2-oxopentanoate + L-glutamate | cytosol | 2.6.1.42 | 1105116.3.855_18.peg | -
OIVD3: 2-oxoisovalerate dehydrogenase (acylating; 3-methyl-2-oxopentanoate) | 3-methyl-2-oxopentanoate + Coenzyme A + Nicotinamide adenine dinucleotide => 2-methylbutanoyl-CoA(4-) + Carbon dioxide + Nicotinamide adenine dinucleotide - reduced | cytosol | 1.2.1.25 | - | -
LEUTA: Leucine Transaminase | 2-Oxoglutarate + L-leucine <=> 4-methyl-2-oxopentanoate + L-glutamate | cytosol | 2.6.1.42, 2.6.1.6, 2.6.1.67 | 1105116.3.855_18.peg | -
OIVD1r: 2-oxoisovalerate dehydrogenase (acylating; 4-methyl-2-oxopentaoate) | 4-methyl-2-oxopentanoate + Coenzyme A + Nicotinamide adenine dinucleotide <=> Carbon dioxide + Isovaleryl-CoA + Nicotinamide adenine dinucleotide - reduced | cytosol | 1.2.1.25 | - | -
IPMD2: (2R,3S)-3-methylmalate:NAD+ oxidoreductase | D-erythro-3-Methylmalate + Nicotinamide adenine dinucleotide => 2-Oxobutanoate + Carbon dioxide + Nicotinamide adenine dinucleotide - reduced | cytosol | - | 1105116.3.1264.peg or 1105116.3.1265.peg | -
ACHBPL: (S)-2-Aceto-2-hydroxybutanoate pyruvate-lyase (carboxylating) | 2-Oxobutanoate + Hydroxy ethyl Thiamin diphosphate <=> (S)-2-Aceto-2-hydroxybutanoate + Thiamine diphosphate | cytosol | 2.2.1.6 | 1105116.3.430_6.peg or 1105116.3.431_7.peg | -
2AHBUTI: (S)-2-Aceto-2-hydroxybutanoate isomerase | (S)-2-Aceto-2-hydroxybutanoate <=> (R)-3-Hydroxy-3-methyl-2-oxopentanoate | cytosol | 1.1.1.86, 5.4.99.3 | CN22_RS05620 | -
23DHMPO: (R)-2,3-Dihydroxy-3-methylpentanoate:NADP+ oxidoreductase | (R)-2,3-Dihydroxy-3-methylpentanoate + Nicotinamide adenine dinucleotide phosphate <=> (R)-3-Hydroxy-3-methyl-2-oxopentanoate + proton + Nicotinamide adenine dinucleotide phosphate - reduced | cytosol | 1.1.1.86 | CN22_RS05620 | -
KARA2: ketol-acid reductoisomerase (2-Acetolactate) | (S)-2-Aceto-2-hydroxybutanoate + proton + Nicotinamide adenine dinucleotide phosphate - reduced <=> (R)-2,3-Dihydroxy-3-methylpentanoate + Nicotinamide adenine dinucleotide phosphate | cytosol | 1.1.1.86 | 1105116.3.432.peg | -
DHAD2: Dihydroxy-acid dehydratase (2,3-dihydroxy-3-methylpentanoate) | (R)-2,3-Dihydroxy-3-methylpentanoate => 3-methyl-2-oxopentanoate + Water | cytosol | 4.2.1.9 | 1105116.3.2138.peg | -
ACLS_a: pyruvatethiamin diphosphate acetaldehydetransferase | proton + Pyruvate + Thiamine diphosphate => Carbon dioxide + Hydroxy ethyl Thiamin diphosphate | cytosol | 2.2.1.6 | CN22_RS05610 and CN22_RS05615 | -
ACLS_b: 2-Acetolactate pyruvate-lyase (carboxylating) | (S)-2-Acetolactate + Thiamine diphosphate <=> Hydroxy ethyl Thiamin diphosphate + Pyruvate | cytosol | 2.2.1.6 | 1105116.3.430_6.peg or 1105116.3.431_7.peg | -
IPMDr: 3-isopropylmalate dehydrogenase (EC 1.1.1.85) | 3-Carboxy-2-hydroxy-4-methylpentanoate + Nicotinamide adenine dinucleotide <=> 3-Carboxy-4-methyl-2-oxopentanoate + proton + Nicotinamide adenine dinucleotide - reduced | cytosol | 1.1.1.85 | 1105116.3.1264.peg or 1105116.3.1265.peg | -
OMCDC: 2-Oxo-4-methyl-3-carboxypentanoate decarboxylation | 3-Carboxy-4-methyl-2-oxopentanoate + proton => 4-methyl-2-oxopentanoate + Carbon dioxide | cytosol | 1.1.1.85 | - | -
IPPMIa: 3-isopropylmalate dehydratase | 3-Carboxy-2-hydroxy-4-methylpentanoate <=> 2-Isopropylmaleate + Water | cytosol | 4.2.1.33 | 1105116.3.1262_16.peg | -
IPPMIb: 2-isopropylmalate hydratase | 2-Isopropylmaleate + Water <=> 3-Carboxy-3-hydroxy-4-methylpentanoate | cytosol | 4.2.1.33 | 1105116.3.1262_16.peg | -
KARA1: ketol-acid reductoisomerase (2,3-dihydroxy-3-methylbutanoate) | (R)-2,3-Dihydroxy-3-methylbutanoate + Nicotinamide adenine dinucleotide phosphate <=> (S)-2-Acetolactate + proton + Nicotinamide adenine dinucleotide phosphate - reduced | cytosol | 1.1.1.86 | 1105116.3.432.peg | -
ALACI: (S)-2-Acetolactate isomerase | (S)-2-Acetolactate <=> 2-Oxo-3-hydroxyisovalerate | cytosol | 5.4.99.3, 1.1.1.86 | 1105116.3.432.peg | -
KARA3: ketol-acid reductoisomerase (2,3-dihydroxy-3-methylbutanoate) | (R)-2,3-Dihydroxy-3-methylbutanoate + Nicotinamide adenine dinucleotide phosphate <=> 2-Oxo-3-hydroxyisovalerate + proton + Nicotinamide adenine dinucleotide phosphate - reduced | cytosol | 1.1.1.86 | 1105116.3.432.peg | -

Genes: CN22_RS05620, 1105116.3.1266.peg, 1105116.3.430_6.peg, 1105116.3.431_7.peg, CN22_RS05610, CN22_RS05615, 1105116.3.432.peg, 1105116.3.2138.peg, 1105116.3.855_18.peg, 1105116.3.1264.peg, 1105116.3.1265.peg, 1105116.3.1262_16.peg